One subsystem of EMBL GEMs Campylobacter showae CSUNSWCD, a genome-scale metabolic model of Campylobacter showae CSUNSWCD: 3 reactions and 1 gene.
The model file names no subsystems; reactions are grouped by the subsystem or pathway that their identifiers have in BiGG, VMH, KEGG or MetaCyc, so a group may be only a fragment of its pathway.

1. Fatty acid  CoA ligase  hexadecanoate, EC 6.2.1.3
   ATP + Coenzyme A + Hexadecanoate (n-C16:0) => AMP + Palmitoyl-CoA (n-C16:0CoA) + Diphosphate  (cytosol)
   Genes: WP_009495450.1

2. Fatty acid  CoA ligase  hexadecenoate
   ATP + Coenzyme A + Hexadecenoate (n-C16:1) => AMP + Hexadecenoyl-CoA (n-C16:1CoA) + Diphosphate  (cytosol)
   Genes: WP_009495450.1

3. Fatty acid  CoA ligase  octadecenoate
   ATP + Coenzyme A + Octadecenoate (n-C18:1) => AMP + Octadecenoyl-CoA (n-C18:1CoA) + Diphosphate  (cytosol)
   Genes: WP_009495450.1

Subsystem: Fatty acid activation